Automatically generated model for Zebrafish-Liver-het - Zebrafish-Liver-het (SimonLammmm/ad-pd-retinoid): Glycerophospholipid metabolism
Organism: an organism or community that the file does not name
40 reactions.
The model file names no subsystems; reactions are grouped by the subsystem or pathway that their identifiers have in BiGG, VMH, KEGG or MetaCyc, so a group may be only a fragment of its pathway.

reaction | equation | compartment | EC | gene rule | PMID
PCHOLPgm: Phosphatidylcholine phosphatidohydrolase [Golgi membrane] | H2O [cytoplasm] + Phosphatidylcholine [Golgi apparatus lumen] => Choline [cytoplasm] + Phosphatidate [Golgi apparatus lumen] | several | 3.1.4.4 | - | -
CHOLK: ATP:choline phosphotransferase [cytosol] | ATP + Choline => ADP + Choline phosphate C5H13NO4P | cytoplasm | 2.7.1.32 | - | -
CHLPCTD: CTP:choline-phosphate cytidylyltransferase [cytosol] | CTP + Choline phosphate C5H13NO4P => Diphosphate + CDPcholine C14H25N4O11P2 | cytoplasm | 2.7.7.15 | - | -
CEPTC: CDP-choline:1,2-diacyl-sn-glycerol cholinephosphotransferase [endoplasmic reticulum membrane] | Diacylglycerol + CDPcholine C14H25N4O11P2 => CMP + Phosphatidylcholine | cytoplasm | 2.7.8.2 | - | -
R754_c: Phosphatidylcholine 2-acylhydrolase [cytosol] | H2O [cytoplasm] + Phosphatidylcholine [cytoplasm] => Fatty acid [cytoplasm] + 2-Lysolecithin [membrane] | several | 3.1.1.4 | - | -
R760_c: Acyl-CoA:1-acyl-sn-glycero-3-phosphocholine O-acyltransferase [endoplasmic reticulum membrane] | Acyl-CoA [cytoplasm] + 2-Lysolecithin [membrane] => CoA [cytoplasm] + Phosphatidylcholine [endoplasmic reticulum membrane] | several | 2.3.1.23 | - | -
LPLIPAL2G: 1-Acyl-sn-glycero-3-phosphocholine acylhydrolase [endoplasmic reticulum membrane] | H2O [cytoplasm] + 2-Lysolecithin [membrane] => Fatty acid [cytoplasm] + Sn-Glycero-3-phosphocholine [cytoplasm] | several | 3.1.1.5 | - | -
LPLIPAL1Erm: 1-Acyl-sn-glycero-3-phosphoethanolamine aldehydohydrolase [endoplasmic reticulum membrane] | H2O [cytoplasm] + 1-Acyl-sn-glycero-3-phosphoethanolamine [membrane] <=> Fatty acid [cytoplasm] + Sn-Glycero-3-phosphoethanolamine [cytoplasm] | several | 3.1.1.5 | - | -
LPLIPAL1Epm: 1-Acyl-sn-glycero-3-phosphoethanolamine aldehydohydrolase [plasma membrane] | H2O [cytoplasm] + 1-Acyl-sn-glycero-3-phosphoethanolamine [membrane] <=> Fatty acid [cytoplasm] + Sn-Glycero-3-phosphoethanolamine [cytoplasm] | several | 3.1.1.5 | - | -
LPLIPAL2Erm: L-2-Lysophosphatidylethanolamine aldehydohydrolase [endoplasmic reticulum membrane] | H2O + 2-Acyl-sn-glycero-3-phosphoethanolamine <=> Fatty acid + Sn-Glycero-3-phosphoethanolamine | cytoplasm | 3.1.1.5 | - | -
LPLIPAL2Epm: L-2-Lysophosphatidylethanolamine aldehydohydrolase [plasma membrane] | H2O + 2-Acyl-sn-glycero-3-phosphoethanolamine <=> Fatty acid + Sn-Glycero-3-phosphoethanolamine | cytoplasm | 3.1.1.5 | - | -
GPDDA1: Glycerophosphodiester phosphodiesterase  [cytosol] | H2O + Sn-Glycero-3-phosphocholine => H+ + Glycerol 3-phosphate + Choline | cytoplasm | 3.1.4.46 | - | -
G3PD1: sn-Glycerol-3-phosphate:NAD+ 2-oxidoreductase [cytosol] | NAD+ + Glycerol 3-phosphate <=> NADH + H+ + Dihydroxyacetone phosphate | cytoplasm | 1.1.1.8 | - | -
LPLIPAL2Gpm: 1-Acyl-sn-glycero-3-phosphocholine acylhydrolase [plasma membrane] | H2O [cytoplasm] + 2-Lysolecithin [membrane] => Fatty acid [cytoplasm] + Sn-Glycero-3-phosphocholine [cytoplasm] | several | 3.1.1.5 | - | -
PSSA1: phosphatidylserine synthase 1 [plasma membrane] | L-Serine [cytoplasm] + Phosphatidylcholine [cytoplasm] => Choline [cytoplasm] + Phosphatidylserine [membrane] | several | - | - | -
CHLP: Phosphocholine phosphohydrolase [cytosol] | H2O + Choline phosphate C5H13NO4P => Phosphate + Choline | cytoplasm | 3.1.3.75 | - | -
R756_e: Phosphatidylcholine 2-acylhydrolase [extracellular] | H2O [extracellular space] + Phosphatidylcholine [extracellular space] => 2-Lysolecithin [membrane] + R total [extracellular space] | several | 3.1.1.4 | - | -
R992_c: Phosphatidylethanolamine phosphatidohydrolase [Golgi membrane] | H2O [cytoplasm] + Phosphatidylethanolamine [Golgi apparatus lumen] => Ethanolamine [cytoplasm] + Phosphatidate [Golgi apparatus lumen] | several | 3.1.4.4 | - | -
ETHAK: ATP:ethanolamine O-phosphotransferase [cytosol] | ATP + Ethanolamine => ADP + Ethanolamine phosphate C2H7NO4P | cytoplasm | 2.7.1.82 | - | -
PETHCT: CTP:ethanolamine-phosphate cytidylyltransferase [cytosol] | CTP + Ethanolamine phosphate C2H7NO4P => Diphosphate + CDPethanolamine C11H19N4O11P2 | cytoplasm | 2.7.7.14 | - | -
R1001_c: CDPethanolamine:1,2-diacylglycerol ethanolaminephosphotransferase [endoplasmic reticulum membrane] | Diacylglycerol [cytoplasm] + CDPethanolamine C11H19N4O11P2 [cytoplasm] => CMP [cytoplasm] + Phosphatidylethanolamine [endoplasmic reticulum membrane] | several | 2.7.8.1 | - | -
CEPTE: CDPethanolamine:1,2-diacylglycerol ethanolaminephosphotransferase [plasma membrane] | Diacylglycerol + CDPethanolamine C11H19N4O11P2 => CMP + Phosphatidylethanolamine | cytoplasm | 2.7.8.1 | - | -
R994_c: Phosphatidylethanolamine phosphatidohydrolase [plasma membrane] | H2O + Phosphatidylethanolamine => Ethanolamine + Phosphatidate | cytoplasm | 3.1.4.4 | - | -
CDS: CTP:phosphatidate cytidyltransferase [endoplasmic reticulum membrane] | CTP [cytoplasm] + Phosphatidate [cytoplasm] => Diphosphate [cytoplasm] + CDP-1,2-diacylglycerol [membrane] | several | 2.7.7.41 | - | -
CDIPTr: CDP-diacylglycerol:myo-inositol 3-phosphatidyltransferase [Golgi membrane] | Myo-Inositol [cytoplasm] + CDP-1,2-diacylglycerol [membrane] => CMP [cytoplasm] + 1-Phosphatidyl-D-myo-inositol [membrane] | several | 2.7.8.11 | - | -
CLS_c: CDP-diacylglycerol:phosphatidylglycerol 3-phosphatidyltransferase [mitochondrial inner membrane] | CDP-1,2-diacylglycerol [membrane] + Phosphatidylglycerol [cytoplasm] <=> CMP [cytoplasm] + Cardiolipin [membrane] | several | - | - | -
CLPNS: [mitochondrial inner membrane] | 2 Phosphatidylglycerol [cytoplasm] <=> Glycerol [cytoplasm] + Cardiolipin [membrane] | several | - | - | -
PLIPA2E: Phosphatidylethanolamine 2-acylhydrolase [cytosol] | H2O [cytoplasm] + Phosphatidylethanolamine [cytoplasm] => Fatty acid [cytoplasm] + 1-Acyl-sn-glycero-3-phosphoethanolamine [membrane] | several | 3.1.1.4 | - | -
R1579_c: Acyl-CoA:1-acyl-sn-glycero-3-phosphoethanolamine O-acyltransferase [endoplasmic reticulum membrane] | Acyl-CoA [cytoplasm] + 1-Acyl-sn-glycero-3-phosphoethanolamine [membrane] => CoA [cytoplasm] + Phosphatidylethanolamine [endoplasmic reticulum membrane] | several | 2.3.1.23, 2.3.1.51 | - | -
PSSA2: phosphatidyl serine synthase family protein [plasma membrane] | L-Serine [cytoplasm] + Phosphatidylethanolamine [cytoplasm] => Ethanolamine [cytoplasm] + Phosphatidylserine [membrane] | several | - | - | -
ETHP: Phosphoethanolamine phosphohydrolase [cytosol] | H2O + Ethanolamine phosphate C2H7NO4P => Phosphate + Ethanolamine | cytoplasm | 3.1.3.75 | - | -
PLIPA2Ee: Phosphatidylethanolamine 2-acylhydrolase [extracellular] | H2O [extracellular space] + Phosphatidylethanolamine [extracellular space] => 1-Acyl-sn-glycero-3-phosphoethanolamine [membrane] + R total [extracellular space] | several | 3.1.1.4 | - | -
PSD120mim: Phosphatidyl-L-serine carboxy-lyase [mitochondrial inner membrane] | Phosphatidylserine [mitochondrial inner membrane] => CO2 [mitochondrial matrix] + Phosphatidylethanolamine [mitochondrial matrix] | several | 4.1.1.65 | - | -
PETOHMm: S-Adenosyl-L-methionine:phosphatidylethanolamine N-methyltransferase [mitochondrial inner membrane] | S-Adenosyl-L-methionine + Phosphatidylethanolamine <=> S-Adenosyl-L-homocysteine + Phosphatidylcholine | mitochondrial matrix | 2.1.1.17 | - | -
PCHOLPm: Phosphatidylcholine phosphatidohydrolase [plasma membrane] | H2O + Phosphatidylcholine => Choline + Phosphatidate | mitochondrial matrix | 3.1.4.4 | - | -
CDSm: CTP:phosphatidate cytidyltransferase [mitochondrial inner membrane] | CTP [mitochondrial matrix] + Phosphatidate [mitochondrial matrix] => Diphosphate [mitochondrial matrix] + CDP-1,2-diacylglycerol [membrane] | several | 2.7.7.41 | - | -
R1217_c: 2-Acyl-sn-glycero-3-phosphocholine acylhydrolase [endoplasmic reticulum membrane] | H2O [cytoplasm] + 1-Lysophosphatidylcholine [membrane] => Fatty acid [cytoplasm] + Sn-Glycero-3-phosphocholine [cytoplasm] | several | 3.1.1.5 | - | -
R1218_c: 2-Acyl-sn-glycero-3-phosphocholine acylhydrolase [plasma membrane] | H2O [cytoplasm] + 1-Lysophosphatidylcholine [membrane] => Fatty acid [cytoplasm] + Sn-Glycero-3-phosphocholine [cytoplasm] | several | 3.1.1.5 | - | -
PAFH: 1-Alkyl-2-acetyl-sn-glycero-3-phosphocholine acetohydrolase [cytosol] | H2O [cytoplasm] + 1-alkyl 2-acteylglycerol 3-phosphocholine, Platelet-activating factor [cytoplasm] => Acetate [cytoplasm] + 1-Alkyl-sn-glycero-3-phosphocholine [membrane] | several | 3.1.1.47 | - | -
PAFS: Acetyl-CoA:1-alkyl-sn-glycero-3-phosphocholine 2-O-acetyltransferase [endoplasmic reticulum membrane] | Acetyl-CoA [cytoplasm] + 1-Alkyl-sn-glycero-3-phosphocholine [membrane] => CoA [cytoplasm] + 1-alkyl 2-acteylglycerol 3-phosphocholine, Platelet-activating factor [membrane] | several | 2.3.1.23, 2.3.1.67 | - | -